One subsystem of Gut microbiome atlas model msp_0377, a genome-scale metabolic model of Bacteroides barnesiae (metagenomic species pangenome msp_0377): 3 reactions.
The model file names no subsystems; reactions are grouped by the subsystem or pathway that their identifiers have in BiGG, VMH, KEGG or MetaCyc, so a group may be only a fragment of its pathway.

1. alcophosphamide:NAD+ oxidoreductase, EC 1.1.1.1
   NADH + H+ + Aldophosphamide <-> NAD + Alcophosphamide  (cytosol)

2. 2-phenyl-1,3-propanediol monocarbamate:NAD+ oxidoreductase, EC 1.1.1.1
   NADH + H+ + 3-Carbamoyl-2-phenylpropionaldehyde -> NAD + 2-Phenyl-1,3-propanediol monocarbamate  (cytosol)

3. 4-hydroxy-5-phenyltetrahydro-1,3-oxazin-2-one:NAD+ oxidoreductase, EC 1.1.1.1
   NADH + H+ + 5-Phenyl-1,3-oxazinane-2,4-dione -> NAD + 4-Hydroxy-5-phenyltetrahydro-1,3-oxazin-2-one  (cytosol)

Subsystem: Drug metabolism - cytochrome P450